One subsystem of 1316413.3 (emmamglass/PATHGENN), a genome-scale metabolic model of Streptococcus salivarius: 3 reactions and 4 genes.
The model file names no subsystems; reactions are grouped by the subsystem or pathway that their identifiers have in BiGG, VMH, KEGG or MetaCyc, so a group may be only a fragment of its pathway.
Gene identifiers with a prefix, such as ssah:HSISS4_01633, appear to be sequence matches in KEGG and can belong to other species.

1. ALAR, EC 5.1.1.1
   L-Alanine <-> D-Alanine  (cytosol)
   Genes: ssah:HSISS4_01633

2. ALAALAr, EC 6.3.2.4
   2 D-Alanine + ATP -> Ala-Ala + ADP + Phosphate + H+  (cytosol)
   Genes: ssah:HSISS4_01488

3. D-Alanine:poly(ribitol phosphate) ligase (AMP-forming), EC 6.1.1.13
   (Ribitol phosphate)n + ATP + D-Alanine <-> O-D-Alanyl-poly(ribitol phosphate) + PPi + AMP + H+  (cytosol)
   Genes: ssah:HSISS4_01111 or ssr:SALIVB_0847

Subsystem: D-Alanine metabolism